One subsystem of The Consensus Genome-Scale Metabolic Model of Yeast (hongzhonglu/digital_cell_course), a genome-scale metabolic model of Saccharomyces cerevisiae S288C: 71 reactions and 45 genes.

reaction | equation | compartment | EC | gene rule | PMID
adenosine monophosphate deaminase | AMP + H+ + H2O -> ammonium + IMP | cytoplasm | 3.5.4.6 | AMD1 | -
adenylosuccinate synthase | GTP + IMP + L-aspartate -> adenylo-succinate + GDP + 2 H+ + phosphate | cytoplasm | 6.3.4.4 | ADE12 | -
adenylosuccinate lyase | adenylo-succinate <-> AMP + fumarate | cytoplasm | 4.3.2.2 | ADE13 | -
IMP dehydrogenase | H2O + IMP + NAD -> H+ + NADH + xanthosine-5-phosphate | cytoplasm | 1.1.1.205 | IMD2 or IMD3 or IMD4 | 11003640
GMP synthase | ATP + H2O + L-glutamine + xanthosine-5-phosphate -> AMP + diphosphate + GMP + 2 H+ + L-glutamate | cytoplasm | 6.3.5.2 | GUA1 | -
guanylate kinase | ATP + GMP -> ADP + GDP | cytoplasm | 2.7.4.8 | GUK1 | -
guanylate kinase (GMP:dATP) | dATP + GMP <-> dADP + GDP | cytoplasm | 2.7.4.8 | GUK1 | -
dADP deamination | dADP + H+ + H2O -> ammonium + dIDP | cytoplasm | - | - | -
deoxyadenylate kinase | ATP + dAMP <-> ADP + dADP | cytoplasm | - | FAP7 | -
5'-nucleotidase (XMP) | H2O + xanthosine-5-phosphate -> phosphate + xanthosine | cytoplasm | - | - | -
inosine monophosphate cyclohydrolase | phosphoribosyl-formamido-carboxamide <-> H2O + IMP | cytoplasm | 2.1.2.3, 3.5.4.10 | ADE16 or ADE17 | -
adenylate kinase | AMP + ATP -> 2 ADP | cytoplasm | 2.7.4.3 | FAP7 or ADK1 | -
ATP adenylyltransferase | ADP + ATP + H+ -> P(1),P(4)-bis(5'-adenosyl) tetraphosphate + phosphate | cytoplasm | 2.7.7.5, 2.7.7.53 | APA2 | -
ATP adenylyltransferase | ADP + GTP + H+ -> P1-(5'-adenosyl),P4-(5'-guanosyl) tetraphosphate + phosphate | cytoplasm | 2.7.7.5, 2.7.7.53 | APA1 | -
ATP adenylyltransferase | GDP + GTP + H+ -> P(1),P(4)-bis(5'-guanosyl) tetraphosphate + phosphate | cytoplasm | 2.7.7.5, 2.7.7.53 | APA1 | -
nucleoside diphosphate kinase | ATP + GDP -> ADP + GTP | cytoplasm | 2.7.4.6 | YNK1 | -
nucleoside triphosphatase | GTP + H2O -> GDP + H+ + phosphate | cytoplasm | 3.6.1.5 | FUN12 or DNM1 or YND1 | 10409709
nucleoside-diphosphatase (GDP), Golgi | GDP + H2O -> GMP + H+ + phosphate | Golgi | 3.6.1.42 | GDA1 | -
phosphoribosylpyrophosphate amidotransferase | H2O + L-glutamine + PRPP -> 5-phosphoribosylamine + diphosphate + L-glutamate | cytoplasm | 2.4.2.14 | ADE4 | -
phosphoribosylglycinamidine synthetase | 5-phosphoribosylamine + ATP + L-glycine -> 5-phospho-ribosyl-glycineamide + ADP + H+ + phosphate | cytoplasm | 6.3.3.1, 6.3.4.13 | ADE57 | -
glycinamide ribotide transformylase | 10-formyl-THF + 5-phospho-ribosyl-glycineamide -> 5'-phosphoribosyl-N-formylglycineamide + H+ + THF | cytoplasm | 2.1.2.2 | ADE8 | -
5'-phosphoribosylformyl glycinamidine synthetase | 5'-phosphoribosyl-N-formylglycineamide + ATP + H2O + L-glutamine -> 5'-phosphoribosyl-N-formylglycineamidine + ADP + H+ + L-glutamate + phosphate | cytoplasm | 6.3.5.3 | ADE6 | -
phopshoribosylaminoimidazole synthetase | 5'-phosphoribosyl-N-formylglycineamidine + ATP -> 5'-phosphoribosyl-5-aminoimidazole + ADP + H+ + phosphate | cytoplasm | 6.3.3.1, 6.3.4.13 | ADE57 | -
phosphoribosylaminoimidazole-carboxylase | 5'-phosphoribosyl-5-aminoimidazole + CO2 -> H+ + phosphoribosyl-carboxy-aminoimidazole | cytoplasm | 4.1.1.21 | ADE2 | -
phosphoribosyl amino imidazolesuccinocarbozamide synthetase | ATP + L-aspartate + phosphoribosyl-carboxy-aminoimidazole -> 5'-phosphoribosyl-4-(N-succinocarboxamide)-5-aminoimidazole + ADP + 2 H+ + phosphate | cytoplasm | 6.3.2.6 | ADE1 | -
adenylosuccinate lyase (AICAR) | 5'-phosphoribosyl-4-(N-succinocarboxamide)-5-aminoimidazole -> AICAR + fumarate | cytoplasm | 4.3.2.2 | ADE13 | -
phosphoribosylaminoimidazolecarboxamide formyltransferase | 10-formyl-THF + AICAR <-> phosphoribosyl-formamido-carboxamide + THF | cytoplasm | 2.1.2.3, 3.5.4.10 | ADE16 or ADE17 | -
guanosine phosphorylase | guanosine + phosphate <-> alpha-D-ribose 1-phosphate(2-) + guanine | mitochondrion | 2.4.2.1 | PNP1 | 23670538
ribonucleoside-triphosphate reductase (ATP) | ATP + H+ + TRX1 -> dATP + H2O + TRX1 disulphide | cytoplasm | - | TRX2 | -
dATP deamination | dATP + H+ + H2O -> ammonium + dITP | cytoplasm | - | - | -
Inosine triphosphate pyrophosphatase (ITPase) (Inosine triphosphatase) (EC 3.6.1.9) (Hydroxylaminopurine sensitivity protein 1) (Non-canonical purine NTP pyrophosphatase) (Non-standard purine NTP pyrophosphatase) (Nucleoside-triphosphate diphosphatase) (Nucleoside-triphosphate pyrophosphatase) (NTPase) | dATP + H2O -> dAMP + diphosphate + H+ | cytoplasm | 3.6.1.9 | HAM1 | -
5'-nucleotidase (dAMP) | dAMP + H2O -> 2'-deoxyadenosine + phosphate | cytoplasm | - | YGK1 or YBR242W | -
deoxyadenosine deaminase | 2'-deoxyadenosine + H+ + H2O -> 2'-deoxyinosine + ammonium | cytoplasm | 3.5.4.2 | AAH1 | -
Endopolyphosphatase (EC 3.6.1.10) (Deoxyadenosine triphosphate phosphohydrolase) (dATP phosphohydrolase) (EC 3.6.1.-) (Exopolyphosphatase) (EC 3.6.1.11) (Phosphate metabolism protein 5) | dATP + H2O -> dADP + H+ + phosphate | cytoplasm | 3.6.1.10, 3.6.1.-, 3.6.1.11 | PPN1 | -
ribonucleoside-triphosphate reductase (GTP) | GTP + H+ + TRX1 -> dGTP + H2O + TRX1 disulphide | cytoplasm | - | TRX2 | -
nucleoside-triphosphatase (dGTP) | dGTP + H2O -> dGDP + H+ + phosphate | cytoplasm | - | - | -
deoxyguanylate kinase (dGMP:ATP) | ATP + dGMP <-> ADP + dGDP | cytoplasm | 2.7.4.8 | GUK1 | -
nucleoside-diphosphatase (dGDP) | dGDP + H2O -> dGMP + H+ + phosphate | cytoplasm | - | - | -
5'-nucleotidase (dGMP) | dGMP + H2O -> 2'-deoxyguanosine + phosphate | cytoplasm | - | YGK1 or YBR242W | -
deoxyguanosine phosphorylase | 2'-deoxyguanosine + phosphate <-> guanine + 2-deoxy-D-ribose 1-phosphate | cytoplasm | 2.4.2.1 | PNP1 | -
guanine phosphoribosyltransferase | guanine + PRPP -> diphosphate + GMP | cytoplasm | 2.4.2.8 | HPT1 | -
guanosine phosphorylase | guanosine + phosphate <-> alpha-D-ribose 1-phosphate(2-) + guanine | cytoplasm | 2.4.2.1 | PNP1 | 23670538
inosine phosphorylase | inosine + phosphate <-> alpha-D-ribose 1-phosphate(2-) + hypoxanthine | cytoplasm | 2.4.2.1 | PNP1 | 23670538
adenosine phosphorylase | adenosine + phosphate <-> adenine + alpha-D-ribose 1-phosphate(2-) | cytoplasm | 2.4.2.1 | PNP1 | -
adenine deaminase | adenine + H+ + H2O -> ammonium + hypoxanthine | cytoplasm | 3.5.4.2 | AAH1 | -
hypoxanthine phosphoribosyltransferase (Hypoxanthine) | hypoxanthine + PRPP -> diphosphate + IMP | cytoplasm | 2.4.2.8 | HPT1 | -
adenine phosphoribosyltransferase | adenine + PRPP -> AMP + diphosphate | cytoplasm | 2.4.2.7 | APT2 or APT1 | 9864350
2'-Deoxyguanosine 5'-triphosphate diphosphohydrolase | dGTP + H2O -> dGMP + diphosphate + H+ | cytoplasm | 3.6.1.9 | HAM1 | -
ribonucleotide reductase | ADP + H+ + TRX1 -> dADP + H2O + TRX1 disulphide | cytoplasm | 1.17.4.1 | RNR1 or RNR4 or RNR3 or RNR2 | -
ribonucleotide reductase | ADP + H+ + TRX1 -> dADP + H2O + TRX1 disulphide | nucleus | 1.17.4.1 | RNR1 or RNR4 or RNR3 or RNR2 | -
ribonucleotide reductase | GDP + H+ + TRX1 -> dGDP + H2O + TRX1 disulphide | cytoplasm | 1.17.4.1 | RNR1 or RNR4 or RNR3 or RNR2 | -
ribonucleotide reductase | GDP + H+ + TRX1 -> dGDP + H2O + TRX1 disulphide | nucleus | 1.17.4.1 | RNR1 or RNR4 or RNR3 or RNR2 | -
xanthine phosphoribosyltransferase | 9H-xanthine + PRPP -> diphosphate + xanthosine-5-phosphate | cytoplasm | 2.4.2.- | XPT1 | -
5'-nucleotidase (AMP) | AMP + H2O -> adenosine + phosphate | cytoplasm | - | - | -
adenosine deaminase | adenosine + H+ + H2O -> ammonium + inosine | cytoplasm | 3.5.4.2 | AAH1 | -
insosine kinase | ATP + inosine -> ADP + H+ + IMP | cytoplasm | - | - | -
adenosine kinase | adenosine + ATP -> ADP + AMP + H+ | cytoplasm | 2.7.1.20 | ADO1 | -
ATP deamination | ATP + H+ + H2O -> ammonium + ITP | cytoplasm | - | - | -
ADP deamination | ADP + H+ + H2O -> ammonium + IDP | cytoplasm | - | - | -
ADP-ribose 1''-phosphate phosphatase (EC 3.1.3.84) (EC 3.2.2.-) ([Protein ADP-ribosylglutamate] hydrolase) | H2O + ADP-D-ribose 1''-phosphate <-> phosphate + ADP-ribose | cytoplasm | 3.1.3.84, 3.2.2.- | POA1 or PDL32 | -
ADP-ribose pyrophosphatase (EC 3.6.1.13) (ADP-ribose diphosphatase) (ADP-ribose phosphohydrolase) (Adenosine diphosphoribose pyrophosphatase) (ADPR-PPase) | H2O + ADP-ribose <-> AMP + 2 H+ + D-ribofuranose 5-phosphate | cytoplasm | 3.6.1.13 | YSA1 | -
nucleoside-triphosphate diphosphohydrolase | H2O + ribonucleoside 5'-triphosphate -> diphosphate + H+ + ribonucleoside 5'-phosphate | cytoplasm | 3.6.1.9 | HAM1 | -
dTTP diphosphohydrolase | dTTP + H2O -> diphosphate + dTMP + H+ | cytoplasm | 3.6.1.9 | HAM1 | -
Inosine triphosphate pyrophosphatase (ITPase) (Inosine triphosphatase) (EC 3.6.1.9) (Hydroxylaminopurine sensitivity protein 1) (Non-canonical purine NTP pyrophosphatase) (Non-standard purine NTP pyrophosphatase) (Nucleoside-triphosphate diphosphatase) (Nucleoside-triphosphate pyrophosphatase) (NTPase) | H2O + 2'-deoxyribonucleoside 5'-triphosphate <-> diphosphate + H+ + 2'-deoxyribonucleoside 5'-phosphate | cytoplasm | 3.6.1.9 | HAM1 | -
Polyphosphate phosphohydrolase | H2O + polyphosphate <-> H+ + 2 phosphate | cytoplasm | 3.6.1.10, 3.6.1.-, 3.6.1.11 | PPX1 or PPN1 | -
alkaline phosphatase | H2O + guanosine 2'-monophosphate -> guanosine + phosphate | cytoplasm | 3.1.3.- | - | -
guanosine kinase | ATP + guanosine -> ADP + GMP + H+ | cytoplasm | - | - | -
Guanosine 3'-phosphate phosphohydrolase | H2O + 3'-GMP -> guanosine + phosphate | cytoplasm | 3.1.3.6 | - | -
adenosine 3'-phosphate phosphohydrolase | H2O + 3'-AMP -> adenosine + phosphate | cytoplasm | 3.1.3.6 | - | -
Triphosphate phosphohydrolase | H2O + triphosphate -> diphosphate + phosphate | cytoplasm | 3.6.1.25 | PPX1 or PPN1 | -
alkaline phosphatase | adenosine 2'-phosphate + H2O -> adenosine + phosphate | cytoplasm | 3.1.3.- | - | -

Subsystem: Purine metabolism